A KEGG organism pathway
Organism: Lactobacillus delbrueckii subsp. bulgaricus 2038 (Prokaryotes > Bacteria > Bacilli > Lactobacillus)
Derived from the reference map by orthology, which does not show that the pathway is active here.

## Genes
* LBU_0240: amino acid ABC transporter, substrate binding protein [K02424]
* LBU_1062: RNA polymerase sigma factor [K03086]
* LBU_1063: RNA polymerase sigma factor RpoD [K03086]
* LBU_1064: RNA polymerase sigma factor RpoD [K03086]

Name of this pathway: Flagellar assembly - Lactobacillus delbrueckii subsp. bulgaricus 2038
KEGG pathway ldl02040
Class: Cellular Processes > Cell motility
